filtered-Reactions.tbl (DriesClose/Validation-PaRMMoSaHN): pyrimidine deoxyribonucleotides de novo biosynthesis III
Organism: an organism or community that the file does not name
32 reactions and 4 genes.

- H2O + NAD => 2 H+ + AMP + Nicotinamide ribonucleotide in the cytosol. NAD+ phosphohydrolase (EC 3.6.1.23, 3.6.1.9, 3.6.1.19), encoded by BPNJPA_14830.
- ATP + 2'-Deoxy-5-hydroxymethylcytidine-5'-diphosphate <=> ADP + 2'-Deoxy-5-hydroxymethylcytidine-5'-triphosphate in the cytosol. ATP:2'-deoxy-5-hydroxymethylcytidine-5'-diphosphate phosphotransferase (EC 2.7.4.6), encoded by BPNJPA_00845.
- ATP + UDP <=> ADP + UTP in the cytosol. ATP:UDP phosphotransferase (EC 2.7.4.6), encoded by BPNJPA_00845.
- H2O + UTP => 2 H+ + PPi + UMP in the cytosol. Uridine triphosphate pyrophosphohydrolase (EC 3.6.1.23, 3.6.1.9, 3.6.1.19), encoded by BPNJPA_14830.
- H2O + FAD => 2 H+ + AMP + FMN in the cytosol. FAD nucleotidohydrolase (EC 3.6.1.23, 3.6.1.9, 3.6.1.19), encoded by BPNJPA_14830.
- H2O + UDP-glucose => 2 H+ + UMP + Glucose-1-phosphate in the cytosol. UDP-glucose glucophosphohydrolase (EC 3.6.1.23, 3.6.1.9, 3.6.1.19), encoded by BPNJPA_14830.
- ATP + GDP <=> ADP + GTP in the cytosol. ATP:GDP phosphotransferase (EC 2.7.4.6), encoded by BPNJPA_00845.
- ATP + NDP <=> ADP + NTP in the cytosol. ATP:nucleoside-diphosphate phosphotransferase (EC 2.7.4.6), encoded by BPNJPA_00845.
- H2O + GTP => 2 H+ + PPi + GMP in the cytosol. GTP diphosphohydrolase (diphosphate-forming) (EC 3.6.1.23, 3.6.1.9, 3.6.1.19), encoded by BPNJPA_14830.
- H2O + 3-phosphoadenylylsulfate => 2 H+ + Adenosine 3-5-bisphosphate + Sulfate in the cytosol. 3'-phosphoadenylyl-sulfate sulfohydrolase (EC 3.6.1.23, 3.6.1.9, 3.6.1.19), encoded by BPNJPA_14830.
- ATP + CDP <=> ADP + CTP in the cytosol. ATP:CDP phosphotransferase (EC 2.7.4.6), encoded by BPNJPA_00845.
- ATP + IDP <=> ADP + ITP in the cytosol. ATP:IDP phosphotransferase (EC 2.7.4.6), encoded by BPNJPA_00845.
- H2O + ITP => 2 H+ + PPi + IMP in the cytosol. Inosine 5'-triphosphate pyrophosphohydrolase (EC 3.6.1.23, 3.6.1.9, 3.6.1.19), encoded by BPNJPA_14830.
- ATP + dTDP <=> ADP + TTP in the cytosol. ATP:dTDP phosphotransferase (EC 2.7.4.6), encoded by BPNJPA_00845.
- H2O + XTP => 2 H+ + PPi + XMP in the cytosol. XTP pyrophosphohydrolase (EC 3.6.1.23, 3.6.1.9, 3.6.1.19), encoded by BPNJPA_14830.
- H2O + Deamido-NAD => 2 H+ + AMP + Nicotinate ribonucleotide in the cytosol. Deamino-NAD+ nucleotidohydrolase (EC 3.6.1.23, 3.6.1.9, 3.6.1.19), encoded by BPNJPA_14830.
- H2O + Dephospho-CoA => 2 H+ + AMP + Phosphopantetheine in the cytosol. Dephospho-CoA nucleotidohydrolase (EC 3.6.1.23, 3.6.1.9, 3.6.1.19), encoded by BPNJPA_14830.
- ATP + dIDP <=> ADP + dITP in the cytosol. ATP:dIDP phosphotransferase (EC 2.7.4.6), encoded by BPNJPA_00845.
- H2O + dITP => 2 H+ + PPi + dIMP in the cytosol. 2'-Deoxyinosine-5'-triphosphate pyrophosphohydrolase (EC 3.6.1.23, 3.6.1.9, 3.6.1.19), encoded by BPNJPA_14830.
- H2O + Dinucleotide => 2 Mononucleotide in the cytosol. Dinucleotide nucleotidohydrolase (EC 3.6.1.23, 3.6.1.9, 3.6.1.19), encoded by BPNJPA_14830.
- H2O + 6-Thioinosine-5'-triphosphate => H+ + PPi + 6-Thioinosine 5'-monophosphate in the cytosol. inosine triphosphate pyrophosphatase (EC 3.6.1.23, 3.6.1.9, 3.6.1.19), encoded by BPNJPA_14830.
- ATP + dADP <=> ADP + dATP in the cytosol. ATP:dADP phosphotransferase (EC 2.7.4.6), encoded by BPNJPA_00845.
- H2O + dGTP => 2 H+ + PPi + dGMP in the cytosol. 2'-Deoxyguanosine 5'-triphosphate diphosphohydrolase (EC 3.6.1.23, 3.6.1.9, 3.6.1.19), encoded by BPNJPA_14830.
- ATP + dGDP <=> ADP + dGTP in the cytosol. ATP:dGDP phosphotransferase (EC 2.7.4.6), encoded by BPNJPA_00845.
- H2O + dUTP => 2 H+ + PPi + dUMP in the cytosol. dUTP nucleotidohydrolase (EC 3.6.1.23, 3.6.1.9, 3.6.1.19), encoded by BPNJPA_14830.
- ATP + dCDP <=> ADP + dCTP in the cytosol. ATP:dCDP phosphotransferase (EC 2.7.4.6), encoded by BPNJPA_00845.
- ATP + dUDP <=> ADP + dUTP in the cytosol. ATP:dUDP phosphotransferase (EC 2.7.4.6), encoded by BPNJPA_00845.
- ADP + trdrd => H2O + dADP + trdox in the cytosol. 2'-Deoxyadenosine 5'-diphosphate:oxidized-thioredoxin 2'-oxidoreductase (EC 1.17.4.1), encoded by BPNJPA_00670 and BPNJPA_00675.
- H2O + trdox + 2'-Deoxyribonucleoside diphosphate <=> trdrd + Ribonucleoside diphosphate in the cytosol. 2'-Deoxyribonucleoside diphosphate:oxidized-thioredoxin 2'-oxidoreductase (EC 1.17.4.1), encoded by BPNJPA_00670 and BPNJPA_00675.
- GDP + trdrd => H2O + dGDP + trdox in the cytosol. 2'-Deoxyguanosine 5'-diphosphate:oxidized-thioredoxin 2'-oxidoreductase (EC 1.17.4.1), encoded by BPNJPA_00670 and BPNJPA_00675.
- UDP + trdrd => H2O + dUDP + trdox in the cytosol. 2'-Deoxyuridine 5'-diphosphate:oxidized-thioredoxin 2'-oxidoreductase (EC 1.17.4.1), encoded by BPNJPA_00670 and BPNJPA_00675.
- CDP + trdrd => H2O + dCDP + trdox in the cytosol. 2'-Deoxycytidine diphosphate:oxidized-thioredoxin 2'-oxidoreductase (EC 1.17.4.1), encoded by BPNJPA_00670 and BPNJPA_00675.

Genes: BPNJPA_14830, BPNJPA_00845, BPNJPA_00670, BPNJPA_00675